# Cardiolipin Biosynthesis CL(a-13:0/i-15:0/a-15:0/i-19:0) (SMP0046271, PW047177)

Organism: Homo sapiens
Category: Disease

## Description
Cardiolipin (CL) is an important component of the inner mitochondrial membrane where it constitutes about 20% of the total lipid composition. It is essential for the optimal function of numerous enzymes that are involved in mitochondrial energy metabolism. (Wikipedia) Cardiolipin biosynthesis occurs mainly in the mitochondria, but there also exists an alternative synthesis route for CDP-diacylglycerol that takes place in the endoplasmic reticulum. This second route may supplement this pathway. All membrane-localized enzymes are coloured dark green in the image. First, dihydroxyacetone phosphate (or glycerone phosphate) from glycolysis is used by the cytosolic enzyme glycerol-3-phosphate dehydrogenase [NAD(+)] to synthesize sn-glycerol 3-phosphate. Second, the mitochondrial outer membrane enzyme glycerol-3-phosphate acyltransferase esterifies an acyl-group to the sn-1 position of sn-glycerol 3-phosphate to form 1-acyl-sn-glycerol 3-phosphate (lysophosphatidic acid or LPA). Third, the enzyme 1-acyl-sn-glycerol-3-phosphate acyltransferase converts LPA into phosphatidic acid (PA or 1,2-diacyl-sn-glycerol 3-phosphate) by esterifying an acyl-group to the sn-2 position of the glycerol backbone. PA is then transferred to the inner mitochondrial membrane to continue cardiolipin synthesis. Fourth, magnesium-dependent phosphatidate cytidylyltransferase catalyzes the conversion of PA into CDP-diacylglycerol. Fifth, CDP-diacylglycerol--glycerol-3-phosphate 3-phosphatidyltransferase synthesizes phosphatidylglycerophosphate (PGP). Sixth, phosphatidylglycerophosphatase and protein-tyrosine phosphatase dephosphorylates PGP to form phosphatidylglycerol (PG). Last, cardiolipin synthase catalyzes the synthesis of cardiolipin by transferring a phosphatidyl group from a second CDP-diacylglycerol to PG. It requires a divalent metal cation cofactor. Newly synthesized cardiolipins undergo remodeling, a process carried out by the enzyme tafazzin. A mutated tafazzin gene disrupts this post-synthetic remodeling and causes Barth syndrome (BTHS), an X-linked human disease (PMID: 16973164). BTHS patients seem to lack acyl specificity and consequently, many potential cardiolipin species can exist (PMID: 16226238).

## Reactions and transport
1. NADH + Dihydroxyacetone phosphate + Hydrogen Ion => NAD + Glycerol 3-phosphate; catalysed by Glycerol-3-phosphate dehydrogenase [NAD(+)], cytoplasmic (GPD1)
2. Anteisotridecanoyl-CoA + Glycerol 3-phosphate => Coenzyme A + LPA(a-13:0/0:0); catalysed by Glycerol-3-phosphate acyltransferase 1, mitochondrial (GPAM)
3. Isopentadecanoyl-CoA + LPA(a-13:0/0:0) => Coenzyme A + PA(a-13:0/i-15:0); catalysed by 1-acyl-sn-glycerol-3-phosphate acyltransferase epsilon (AGPAT5)
4. Cytidine triphosphate + PA(a-13:0/i-15:0) => CDP-DG(a-13:0/i-15:0) + Pyrophosphate; catalysed by Phosphatidate cytidylyltransferase 2 (CDS2); EC 2.7.7.41
5. CDP-DG(a-13:0/i-15:0) + Glycerol 3-phosphate => Cytidine monophosphate + PGP(a-13:0/i-15:0); catalysed by CDP-diacylglycerol--glycerol-3-phosphate 3-phosphatidyltransferase, mitochondrial (PGS1); EC 2.7.8.5
6. Water + PGP(a-13:0/i-15:0) => PG(a-13:0/i-15:0) + Phosphate; catalysed by Phosphatidylglycerophosphatase and protein-tyrosine phosphatase 1 (PTPMT1)
7. CDP-DG(a-15:0/i-19:0) + PG(a-13:0/i-15:0) => Cytidine monophosphate + CL(a-13:0/i-15:0/a-15:0/i-19:0); catalysed by Cardiolipin synthase (CRLS1)

## Linked pathways
Glycolysis via Dihydroxyacetone phosphate

## Proteins
Phosphatidate cytidylyltransferase 2 (CDS2, O95674); Cardiolipin synthase (CRLS1, Q9UJA2); CDP-diacylglycerol--glycerol-3-phosphate 3-phosphatidyltransferase, mitochondrial (PGS1, Q32NB8); Glycerol-3-phosphate acyltransferase 1, mitochondrial (GPAM, Q9HCL2); Glycerol-3-phosphate dehydrogenase [NAD(+)], cytoplasmic (GPD1, P21695); Phosphatidylglycerophosphatase and protein-tyrosine phosphatase 1 (PTPMT1, Q8WUK0); 1-acyl-sn-glycerol-3-phosphate acyltransferase epsilon (AGPAT5, Q9NUQ2)

## Metabolites
Anteisotridecanoyl-CoA; CDP-DG(a-13:0/i-15:0); CDP-DG(a-15:0/i-19:0); CL(a-13:0/i-15:0/a-15:0/i-19:0); Coenzyme A; Cytidine monophosphate; Cytidine triphosphate; Dihydroxyacetone phosphate; Glycerol 3-phosphate; Hydrogen Ion; Isopentadecanoyl-CoA; LPA(a-13:0/0:0); NAD; NADH; PA(a-13:0/i-15:0); PG(a-13:0/i-15:0); PGP(a-13:0/i-15:0); Phosphate; Pyrophosphate; Water

## References
PMID 16678169, PMID 21173190, PMID 22409430, PMID 18238778, PMID 16460752, PMID 24549054, PMID 7772607, PMID 14702039, PMID 17974005